Glutathione metabolism in Helicobacter pylori Hp H 3
Subsystem of AGORA2 Helicobacter pylori Hp H 3, a genome-scale metabolic model of Helicobacter pylori Hp H 3, version 2.01. It holds 8 reactions and 6 genes.
Reactions are grouped by the subsystem they have in other AGORA2 strains.

reaction | equation | compartment | EC | gene rule | PMID
5GLUP5T1: (5-Glutamyl)-peptide:amino-acid 5-glutamyltransferase | L-3-Cyanoalanine + L-glutamate + proton <-> gamma-Glutamyl-beta-cyanoalanine + Water | cytoplasm | 2.3.2.2 | DV53_RS08350 | -
5GLUP5T2: (5-Glutamyl)-peptide:amino-acid 5-glutamyltransferase | L-3-Cyanoalanine + L-glutamate + 2 proton -> gamma-Glutamyl-3-aminopropiononitrile + Carbon dioxide + Water | cytoplasm | 2.3.2.2 | DV53_RS08350 | -
AMPTASECG: Alanyl Aminopeptidase (Cys-Gly) | L-cysteinylglycine + Water -> L-cysteine + Glycine | cytoplasm | 3.4.11.1, 3.4.11.2, 3.4.11.23, 3.4.13.-, 3.4.13.18 | DV53_RS09275 or DV53_RS05975 | -
GLUCYS: Gamma-Glutamylcysteine Synthetase | ATP + L-cysteine + L-glutamate -> ADP + gamma-L-Glutamyl-L-cysteine + proton + hydrogenphosphate | cytoplasm | 6.3.2.2 | - | -
GTHS: Glutathione Synthetase | ATP + gamma-L-Glutamyl-L-cysteine + Glycine -> ADP + Reduced glutathione + proton + hydrogenphosphate | cytoplasm | 6.3.2.3 | - | -
PGCGGCT: Glutathione:poly(4-glutamyl-cysteinyl)glycine 4-glutamylcysteinyltransferase | (gamma-Glutamylcysteine)n-glycine + Reduced glutathione <-> [Glu(-Cys)]n+1-Gly + Glycine | cytoplasm | - | WP_001254589.1 | -
GGTA: Gamma-glutamyltransferase | L-cysteinylglycine + L-glutamate -> Reduced glutathione + Water | cytoplasm | 2.3.2.2 | DV53_RS08350 | -
TPTHOR: trypanothione:hydroperoxide oxidoreductase | N1,N8-Bis(glutathionyl)spermidine + Hydroperoxide <-> Water + ROH + Trypanothione disulfide | cytoplasm | - | WP_000412991.1 or WP_000961643.1 | -